One subsystem of 1896974.0 (lanl/friendlyNets), a genome-scale metabolic model of Bacteroides sp. 43_108: 14 reactions and 24 genes.
The model file names no subsystems; reactions are grouped by the subsystem or pathway that their identifiers have in BiGG, VMH, KEGG or MetaCyc, so a group may be only a fragment of its pathway.

1. Carbon-dioxide:ammonia ligase (ADP-forming,carbamate-phosphorylating), EC 6.3.4.16, 6.3.4.16-
   H2O + 2 ATP + CO2 + NH3 => 2 ADP + Phosphate + 3 H+ + Carbamoylphosphate  (cytosol)
   Genes: OKZ13430.1

2. L-aspartate:L-glutamine amido-ligase (AMP-forming), EC 6.3.5.4
   L-Glutamine + H2O + ATP + L-Aspartate => L-Asparagine + PPi + AMP + L-Glutamate + 2 H+  (cytosol)
   Genes: OKZ17598.1

3. L-Alanine:2-oxoglutarate aminotransferase, EC 2.6.1.2
   2-Oxoglutarate + L-Alanine <=> Pyruvate + L-Glutamate  (cytosol)
   Genes: OKZ23942.1

4. L-glutamine:D-fructose-6-phosphate isomerase (deaminating), EC 2.6.1.16
   L-Glutamine + D-fructose-6-phosphate <=> D-Glucosamine phosphate + L-Glutamate  (cytosol)
   Genes: OKZ20941.1

5. L-Glutamate:ammonia ligase (ADP-forming), EC 6.3.1.2
   ATP + NH3 + L-Glutamate => ADP + Phosphate + L-Glutamine + H+  (cytosol)
   Genes: OKZ12628.1 or OKZ17599.1

6. L-Glutamine amidohydrolase, EC 3.5.1.2, 3.5.1.38, 6.3.5.4
   H2O + L-Glutamine => NH3 + L-Glutamate  (cytosol)
   Genes: OKZ19830.1 or OKZ21120.1 or OKZ20938.1 or OKZ23884.1 or OKZ20939.1 or OKZ21119.1

7. L-Glutamate:NADP+ oxidoreductase (deaminating), EC 1.4.1.3, 1.4.1.4
   H2O + NADP + L-Glutamate <=> NADPH + NH3 + 2-Oxoglutarate + H+  (cytosol)
   Genes: OKZ17615.1 or OKZ17593.1 or OKZ17630.1 or OKZ20462.1 or OKZ23035.1 or OKZ17597.1

8. L-Aspartate:2-oxoglutarate aminotransferase, EC 2.6.1.1
   2-Oxoglutarate + L-Aspartate <=> L-Glutamate + Oxaloacetate  (cytosol)
   Genes: OKZ24412.1 or OKZ24412.1 or OKZ26998.1

9. L-Glutamate:NADP+ oxidoreductase (transaminating), EC 1.4.1.13
   NADP + 2 L-Glutamate <=> NADPH + 2-Oxoglutarate + L-Glutamine + H+  (cytosol)
   Genes: OKZ17630.1 and (OKZ20462.1 or OKZ23035.1 or OKZ17597.1)

10. L-glutamine:D-fructose-6-phosphate isomerase (deaminating), EC 2.6.1.16
   6-O-phosphonato-beta-D-fructofuranose + L-Glutamine => L-Glutamate + D-Glucosamine phosphate  (cytosol)

11. L-Asparagine amidohydrolase, EC 3.5.1.1, 3.5.1.38
   H2O + L-Asparagine => NH3 + L-Aspartate  (cytosol)
   Genes: OKZ17632.1

12. L-Aspartate:ammonia ligase (AMP-forming), EC 6.3.1.1, 6.3.5.4
   ATP + NH3 + L-Aspartate => PPi + AMP + 2 H+ + L-Asparagine  (cytosol)
   Genes: OKZ19981.1

13. L-Citrulline:L-aspartate ligase (AMP-forming), EC 6.3.4.5
   Citrulline + ATP + L-Aspartate => PPi + AMP + 2 H+ + L-Argininosuccinate  (cytosol)
   Genes: OKZ27016.1

14. 2-(Nomega-L-arginino)succinate arginine-lyase (fumarate-forming), EC 4.3.2.1
   L-Argininosuccinate <=> L-Arginine + Fumarate  (cytosol)
   Genes: OKZ19670.1

Subsystem: Alanine, aspartate and glutamate metabolism